One subsystem of LF82 (PaulineGHG/aucomana), a genome-scale metabolic model of an organism or community that the file does not name: 4 reactions and 5 genes.

reaction | equation | compartment | EC | gene rule | PMID
RXN-22326 | H2O [cytosol] + arsenate [extracellular] + ATP [cytosol] -> ADP [cytosol] + phosphate [cytosol] + H+ [cytosol] + arsenate [cytosol] | several | - | LF82_1760 | -
Arsenate reductase | arsenate + glutathione + a glutaredoxin dithiol + 2 H+ -> a [glutaredoxin]-glutathione disulfide + arsenous acid + H2O | cytosol | - | (LF82_0152) or (LF82_3093) or (LF82_0928) | -
RXN-21019 | arsenous acid + 3 glutathione -> arsenic triglutathione + 3 H2O | cytosol | - | - | -
RXN-22366 | ATP [cytosol] + an arsenite-[ArsD arsenite metallochaperone] complex [cytosol] + 4 H2O [cytosol] -> ADP [cytosol] + phosphate [cytosol] + arsenous acid [extracellular] + an [ArsD arsenite metallochaperone] [cytosol] + H+ [cytosol] | several | - | LF82_1350 | -

Genes: LF82_1760, LF82_1350, LF82_0152, LF82_3093, LF82_0928

Subsystem: arsenate detoxification I